A KEGG organism pathway
Organism: Shewanella alkalitolerans (Prokaryotes > Bacteria > other Gammaproteobacteria > Shewanella) (part 3 of 8)
Projected from a reference pathway through KEGG orthologs, so not all of it need apply to this organism.

Reaction sequence 17
(8) 5-Methoxy-2-methyl-3-(all-trans-polyprenyl)benzene-1,4-diol <=> 3-Demethylubiquinol. 5-Methoxy-2-methyl-3-(all-trans-polyprenyl)benzene-1,4-diol + Reduced acceptor + Oxygen <=> 3-Demethylubiquinol + Acceptor + H2O (R12067, EC 1.14.99.60). Catalysed by 3-demethoxyubiquinol 3-hydroxylase: K0J45_15020.
(9) 3-Demethylubiquinol <=> Ubiquinol. S-Adenosyl-L-methionine + 3-Demethylubiquinol <=> S-Adenosyl-L-homocysteine + Ubiquinol (R12657, EC 2.1.1.64). Catalysed by 2-polyprenyl-6-hydroxyphenyl methylase / 3-demethylubiquinone-9 3-methyltransferase: ubiG.

Reaction sequence 18 (genes listed for only part of it)
(1) Sulfur-carrier protein <=> Adenylyl-[sulfur-carrier protein]. Sulfur-carrier protein + ATP <=> Adenylyl-[sulfur-carrier protein] + Diphosphate (R07459, EC 2.7.7.73). Catalysed by sulfur carrier protein ThiS adenylyltransferase: K0J45_10720.
(2) Adenylyl-[sulfur-carrier protein] <=> Thiocarboxy-[sulfur-carrier protein]. [Enzyme]-S-sulfanylcysteine + Adenylyl-[sulfur-carrier protein] + Reduced acceptor <=> AMP + Thiocarboxy-[sulfur-carrier protein] + [Enzyme]-cysteine + Acceptor (R07461, EC 2.8.1.4). Catalysed by tRNA uracil 4-sulfurtransferase: thiI (K0J45_14205).
(3) New starting compound: L-Tyrosine <=> Iminoglycine. L-Tyrosine + S-Adenosyl-L-methionine + Reduced acceptor <=> Iminoglycine + 4-Cresol + 5'-Deoxyadenosine + L-Methionine + Acceptor (R10246, EC 4.1.99.19). Catalysed by 2-iminoacetate synthase: thiH (K0J45_10705).
(4) 1-Deoxy-D-xylulose 5-phosphate + Iminoglycine + Thiocarboxy-[sulfur-carrier protein] <=> 2-[(2R,5Z)-2-Carboxy-4-methylthiazol-5(2H)-ylidene]ethyl phosphate. 1-Deoxy-D-xylulose 5-phosphate + Iminoglycine + Thiocarboxy-[sulfur-carrier protein] <=> 2-[(2R,5Z)-2-Carboxy-4-methylthiazol-5(2H)-ylidene]ethyl phosphate + Sulfur-carrier protein + 2 H2O (R10247, EC 2.8.1.10). Catalysed by thiazole synthase: K0J45_10710.
(5) 2-[(2R,5Z)-2-Carboxy-4-methylthiazol-5(2H)-ylidene]ethyl phosphate <=> 2-(2-Carboxy-4-methylthiazol-5-yl)ethyl phosphate. Reaction R09977. No gene is listed for this step.
(6) New starting compound: Aminoimidazole ribotide <=> 4-Amino-2-methyl-5-(phosphooxymethyl)pyrimidine. Aminoimidazole ribotide + S-Adenosyl-L-methionine <=> 4-Amino-2-methyl-5-(phosphooxymethyl)pyrimidine + 5'-Deoxyadenosine + L-Methionine + Formate + CO (R03472, EC 4.1.99.17). Catalysed by phosphomethylpyrimidine synthase: thiC (K0J45_10730).
(7) 4-Amino-2-methyl-5-(phosphooxymethyl)pyrimidine <=> 4-Amino-5-hydroxymethyl-2-methylpyrimidine diphosphate. ATP + 4-Amino-2-methyl-5-(phosphooxymethyl)pyrimidine <=> ADP + 4-Amino-5-hydroxymethyl-2-methylpyrimidine diphosphate (R04509, EC 2.7.4.7). Catalysed by hydroxymethylpyrimidine kinase / phosphomethylpyrimidine kinase / thiamine-phosphate diphosphorylase: K0J45_10725.
(8) 4-Amino-5-hydroxymethyl-2-methylpyrimidine diphosphate + 2-(2-Carboxy-4-methylthiazol-5-yl)ethyl phosphate <=> Thiamin monophosphate. 4-Amino-5-hydroxymethyl-2-methylpyrimidine diphosphate + 2-(2-Carboxy-4-methylthiazol-5-yl)ethyl phosphate <=> Thiamin monophosphate + Diphosphate + CO2 (R10712, EC 2.5.1.3). Catalysed by hydroxymethylpyrimidine kinase / phosphomethylpyrimidine kinase / thiamine-phosphate diphosphorylase: K0J45_10725.
(9) Thiamin monophosphate <=> Thiamin diphosphate. ATP + Thiamin monophosphate <=> ADP + Thiamin diphosphate (R00617, EC 2.7.4.16). Catalysed by thiamine-monophosphate kinase: thiL (K0J45_05955).

Reaction sequence 19
(1) ADP <=> dADP. dADP + Thioredoxin disulfide + H2O <=> Thioredoxin + ADP (R02017, EC 1.17.4.1). Catalysed by ribonucleoside-diphosphate reductase alpha chain: nrdA (K0J45_09945); ribonucleoside-diphosphate reductase beta chain: nrdB (K0J45_09940).
(2) dADP <=> dATP. ATP + dADP <=> ADP + dATP (R01137, EC 2.7.4.6). Catalysed by nucleoside-diphosphate kinase: ndk (K0J45_11785).
(3) New starting compound: GDP <=> dGDP. dGDP + Thioredoxin disulfide + H2O <=> GDP + Thioredoxin (R02019, EC 1.17.4.1). Catalysed by ribonucleoside-diphosphate reductase alpha chain: nrdA; ribonucleoside-diphosphate reductase beta chain: nrdB.
(4) dGDP <=> dGTP. ATP + dGDP <=> ADP + dGTP (R01857, EC 2.7.4.6). Catalysed by nucleoside-diphosphate kinase: ndk.
(5) New starting compound: CDP <=> dCDP. dCDP + Thioredoxin disulfide + H2O <=> Thioredoxin + CDP (R02024, EC 1.17.4.1). Catalysed by ribonucleoside-diphosphate reductase alpha chain: nrdA; ribonucleoside-diphosphate reductase beta chain: nrdB.
(6) dCDP <=> dCTP. ATP + dCDP <=> ADP + dCTP (R02326, EC 2.7.4.6). Catalysed by nucleoside-diphosphate kinase: ndk.
(7) New starting compound: UDP <=> dUDP. dUDP + Thioredoxin disulfide + H2O <=> Thioredoxin + UDP (R02018, EC 1.17.4.1). Catalysed by ribonucleoside-diphosphate reductase alpha chain: nrdA; ribonucleoside-diphosphate reductase beta chain: nrdB.
(8) dUDP <=> dUTP. ATP + dUDP <=> ADP + dUTP (R02331, EC 2.7.4.6). Catalysed by nucleoside-diphosphate kinase: ndk.

Reaction sequence 20
(1) Oxaloacetate <=> Phosphoenolpyruvate. ATP + Oxaloacetate <=> ADP + Phosphoenolpyruvate + CO2 (R00341, EC 4.1.1.49). Catalysed by phosphoenolpyruvate carboxykinase (ATP): K0J45_18590.
(2) Phosphoenolpyruvate <=> 2-Phospho-D-glycerate. 2-Phospho-D-glycerate <=> Phosphoenolpyruvate + H2O (R00658, EC 4.2.1.11). Catalysed by enolase 1/2/3: eno (K0J45_06020).
(3) 2-Phospho-D-glycerate <=> 3-Phospho-D-glycerate (R01518, EC 5.4.2.12). Catalysed by 2,3-bisphosphoglycerate-independent phosphoglycerate mutase: gpmM (K0J45_19495).
(4) 3-Phospho-D-glycerate <=> 3-Phospho-D-glyceroyl phosphate. ATP + 3-Phospho-D-glycerate <=> ADP + 3-Phospho-D-glyceroyl phosphate (R01512, EC 2.7.2.3). Catalysed by phosphoglycerate kinase: K0J45_03850.
(5) 3-Phospho-D-glyceroyl phosphate <=> D-Glyceraldehyde 3-phosphate. D-Glyceraldehyde 3-phosphate + Orthophosphate + NAD+ <=> 3-Phospho-D-glyceroyl phosphate + NADH + H+ (R01061, EC 1.2.1.12). Catalysed by glyceraldehyde 3-phosphate dehydrogenase (phosphorylating): K0J45_10205, gap (K0J45_10215).
(6) D-Glyceraldehyde 3-phosphate <=> Glycerone phosphate (R01015, EC 5.3.1.1). Catalysed by triosephosphate isomerase (TIM): tpiA (K0J45_14540).
(7) Glycerone phosphate + D-Glyceraldehyde 3-phosphate <=> D-Fructose 1,6-bisphosphate. D-Fructose 1,6-bisphosphate <=> Glycerone phosphate + D-Glyceraldehyde 3-phosphate (R01068, EC 4.1.2.13). Catalysed by fructose-bisphosphate aldolase, class II: fba (K0J45_03855).
(8) D-Fructose 1,6-bisphosphate <=> D-Fructose 6-phosphate. D-Fructose 1,6-bisphosphate + H2O <=> D-Fructose 6-phosphate + Orthophosphate (R00762, EC 3.1.3.11). Catalysed by fructose-1,6-bisphosphatase I: K0J45_03960.

Reaction sequence 21
(1) Chorismate <=> 4-Hydroxybenzoate. Reaction R01302 (K0J45_19195), as in step 1 of reaction sequence 17.
(2) 4-Hydroxybenzoate + all-trans-Polyprenyl diphosphate <=> 4-Hydroxy-3-polyprenylbenzoate. Reaction R05000 (ubiA), as in step 2 of reaction sequence 17.
(3) 4-Hydroxy-3-polyprenylbenzoate <=> 2-Polyprenylphenol. Reaction R04985 (ubiD, K0J45_16145), as in step 3 of reaction sequence 17.
(4) 2-Polyprenylphenol <=> 2-Polyprenyl-6-hydroxyphenol. 2-Polyprenylphenol + Prephenate + Acceptor <=> 2-Polyprenyl-6-hydroxyphenol + Phenylpyruvate + CO2 + Reduced acceptor (R13439, EC 1.97.1.15). Catalysed by 2-(all-trans-polyprenyl)phenol 6-hydroxylase (prephenate) UbiU: K0J45_14310; 2-(all-trans-polyprenyl)phenol 6-hydroxylase (prephenate) UbiV: K0J45_14315.
(5) 2-Polyprenyl-6-hydroxyphenol <=> 2-Polyprenyl-6-methoxyphenol. Reaction R08769 (ubiG), as in step 5 of reaction sequence 17.
(6) 2-Polyprenyl-6-methoxyphenol <=> 2-Methoxy-6-all-trans-polyprenyl-1,4-benzoquinol. 2-Polyprenyl-6-methoxyphenol + Prephenate + Acceptor <=> 2-Methoxy-6-all-trans-polyprenyl-1,4-benzoquinol + Phenylpyruvate + CO2 + Reduced acceptor (R13440, EC 1.97.1.15). Catalysed by 2-(all-trans-polyprenyl)phenol 6-hydroxylase (prephenate) UbiU: K0J45_14310; 2-(all-trans-polyprenyl)phenol 6-hydroxylase (prephenate) UbiV: K0J45_14315.
(7) 2-Methoxy-6-all-trans-polyprenyl-1,4-benzoquinol <=> 5-Methoxy-2-methyl-3-(all-trans-polyprenyl)benzene-1,4-diol. Reaction R09737 (ubiE), as in step 7 of reaction sequence 17.
(8) 5-Methoxy-2-methyl-3-(all-trans-polyprenyl)benzene-1,4-diol <=> 3-Demethylubiquinol. 5-Methoxy-2-methyl-3-(all-trans-polyprenyl)benzene-1,4-diol + Prephenate + Acceptor <=> 3-Demethylubiquinol + Phenylpyruvate + CO2 + Reduced acceptor (R13441, EC 1.97.1.15). Catalysed by 2-(all-trans-polyprenyl)phenol 6-hydroxylase (prephenate) UbiU: K0J45_14310; 2-(all-trans-polyprenyl)phenol 6-hydroxylase (prephenate) UbiV: K0J45_14315.
(9) 3-Demethylubiquinol <=> Ubiquinol. Reaction R12657 (ubiG), as in step 9 of reaction sequence 17.

Reaction sequence 22
(1) Oxaloacetate + Propanoyl-CoA <=> 2-Methylcitrate. 2-Methylcitrate + CoA <=> Propanoyl-CoA + Oxaloacetate + H2O (R00931, EC 2.3.3.5). Catalysed by 2-methylcitrate synthase: prpC.
(2) 2-Methylcitrate <=> 2-Methyl-trans-aconitate. 2-Methylcitrate <=> 2-Methyl-trans-aconitate + H2O (R11263, EC 4.2.1.117). Catalysed by 2-methylcitrate dehydratase (2-methyl-trans-aconitate forming): acnD (K0J45_09215).
(3) 2-Methyl-trans-aconitate <=> (Z)-But-2-ene-1,2,3-tricarboxylate (R11264, EC 5.3.3.-). Catalysed by 2-methylaconitate isomerase: prpF (K0J45_09220).
(4) (Z)-But-2-ene-1,2,3-tricarboxylate <=> (2S,3R)-3-Hydroxybutane-1,2,3-tricarboxylate. (2S,3R)-3-Hydroxybutane-1,2,3-tricarboxylate <=> (Z)-But-2-ene-1,2,3-tricarboxylate + H2O (R04425, EC 4.2.1.99). Catalysed by aconitate hydratase 2 / 2-methylisocitrate dehydratase: acnB.
(5) (2S,3R)-3-Hydroxybutane-1,2,3-tricarboxylate <=> Succinate. (2S,3R)-3-Hydroxybutane-1,2,3-tricarboxylate <=> Pyruvate + Succinate (R00409, EC 4.1.3.30). Catalysed by isocitrate/methylisocitrate lyase: aceA (K0J45_06320); methylisocitrate lyase: prpB (K0J45_09205).
(6) Succinate <=> Fumarate. Reaction R02164 (K0J45_01725, sdhA, K0J45_08400, sdhC, sdhD, K0J45_01730, K0J45_01715, K0J45_01720), as in step 8 of reaction sequence 3.
(7) Fumarate <=> (S)-Malate. Reaction R01082 (K0J45_09725, K0J45_00335), as in step 9 of reaction sequence 3.
(8) (S)-Malate <=> Oxaloacetate. Reaction R00342 (mdh), as in step 10 of reaction sequence 3.

Reaction sequence 23
(1) Phosphoenolpyruvate + D-Erythrose 4-phosphate <=> 2-Dehydro-3-deoxy-D-arabino-heptonate 7-phosphate. Phosphoenolpyruvate + D-Erythrose 4-phosphate + H2O <=> 2-Dehydro-3-deoxy-D-arabino-heptonate 7-phosphate + Orthophosphate (R01826, EC 2.5.1.54). Catalysed by 3-deoxy-7-phosphoheptulonate synthase: aroG (K0J45_04340), K0J45_05330, K0J45_07860.
(2) 2-Dehydro-3-deoxy-D-arabino-heptonate 7-phosphate <=> 3-Dehydroquinate. 2-Dehydro-3-deoxy-D-arabino-heptonate 7-phosphate <=> 3-Dehydroquinate + Orthophosphate (R03083, EC 4.2.3.4). Catalysed by 3-dehydroquinate synthase: aroB (K0J45_01130).
(3) 3-Dehydroquinate <=> 3-Dehydroshikimate. 3-Dehydroquinate <=> 3-Dehydroshikimate + H2O (R03084, EC 4.2.1.10). Catalysed by 3-dehydroquinate dehydratase II: aroQ (K0J45_17220).
(4) 3-Dehydroshikimate <=> Shikimate. Shikimate + NADP+ <=> 3-Dehydroshikimate + NADPH + H+ (R02413, EC 1.1.1.25). Catalysed by shikimate dehydrogenase: aroE (K0J45_19115).
(5) Shikimate <=> Shikimate 3-phosphate. ATP + Shikimate <=> ADP + Shikimate 3-phosphate (R02412, EC 2.7.1.71). Catalysed by shikimate kinase: aroK (K0J45_01125).
(6) Shikimate 3-phosphate <=> 5-O-(1-Carboxyvinyl)-3-phosphoshikimate. Phosphoenolpyruvate + Shikimate 3-phosphate <=> Orthophosphate + 5-O-(1-Carboxyvinyl)-3-phosphoshikimate (R03460, EC 2.5.1.19). Catalysed by 3-phosphoshikimate 1-carboxyvinyltransferase: aroA (K0J45_09975).
(7) 5-O-(1-Carboxyvinyl)-3-phosphoshikimate <=> Chorismate. 5-O-(1-Carboxyvinyl)-3-phosphoshikimate <=> Chorismate + Orthophosphate (R01714, EC 4.2.3.5). Catalysed by chorismate synthase: aroC (K0J45_12435).

Reaction sequence 24
(1) D-Erythrose 4-phosphate <=> 4-Phospho-D-erythronate. D-Erythrose 4-phosphate + NAD+ + H2O <=> 4-Phospho-D-erythronate + NADH + H+ (R01825, EC 1.2.1.72). Catalysed by D-erythrose 4-phosphate dehydrogenase: epd (K0J45_03845).
(2) 4-Phospho-D-erythronate <=> 2-Oxo-3-hydroxy-4-phosphobutanoate. 4-Phospho-D-erythronate + NAD+ <=> 2-Oxo-3-hydroxy-4-phosphobutanoate + NADH + H+ (R04210, EC 1.1.1.290). Catalysed by erythronate-4-phosphate dehydrogenase: K0J45_11780.
(3) 2-Oxo-3-hydroxy-4-phosphobutanoate <=> O-Phospho-4-hydroxy-L-threonine. O-Phospho-4-hydroxy-L-threonine + 2-Oxoglutarate <=> 2-Oxo-3-hydroxy-4-phosphobutanoate + L-Glutamate (R05085, EC 2.6.1.52). Catalysed by phosphoserine aminotransferase: serC (K0J45_09965).
(4) O-Phospho-4-hydroxy-L-threonine <=> 2-Amino-3-oxo-4-phosphonooxybutyrate. O-Phospho-4-hydroxy-L-threonine + NAD+ <=> 2-Amino-3-oxo-4-phosphonooxybutyrate + NADH + H+ (R05681, EC 1.1.1.262). Catalysed by 4-hydroxythreonine-4-phosphate dehydrogenase: pdxA (K0J45_04480).
(5) 2-Amino-3-oxo-4-phosphonooxybutyrate <=> 3-Amino-2-oxopropyl phosphate. 2-Amino-3-oxo-4-phosphonooxybutyrate <=> 3-Amino-2-oxopropyl phosphate + CO2 (R07406, EC 1.1.1.262). Catalysed by 4-hydroxythreonine-4-phosphate dehydrogenase: pdxA.
(6) 3-Amino-2-oxopropyl phosphate <=> Pyridoxine phosphate. 3-Amino-2-oxopropyl phosphate + 1-Deoxy-D-xylulose 5-phosphate <=> Pyridoxine phosphate + Orthophosphate + 2 H2O (R05838, EC 2.6.99.2). Catalysed by pyridoxine 5-phosphate synthase: pdxJ (K0J45_05280).
(7) Pyridoxine phosphate <=> Pyridoxal phosphate. Pyridoxine phosphate + Oxygen <=> Hydrogen peroxide + Pyridoxal phosphate (R00278, EC 1.4.3.5). Catalysed by pyridoxamine 5'-phosphate oxidase: pdxH (K0J45_08240).

Reaction sequence 25
(1) D-Fructose 6-phosphate <=> D-Glucosamine 6-phosphate. L-Glutamine + D-Fructose 6-phosphate <=> L-Glutamate + D-Glucosamine 6-phosphate (R00768, EC 2.6.1.16). Catalysed by glutamine---fructose-6-phosphate transaminase (isomerizing): glmS (K0J45_19580).
(2) D-Glucosamine 6-phosphate <=> alpha-D-Glucosamine 1-phosphate. alpha-D-Glucosamine 1-phosphate <=> D-Glucosamine 6-phosphate (R02060, EC 5.4.2.10). Catalysed by phosphoglucosamine mutase: glmM (K0J45_14545).
(3) alpha-D-Glucosamine 1-phosphate <=> N-Acetyl-alpha-D-glucosamine 1-phosphate. Acetyl-CoA + alpha-D-Glucosamine 1-phosphate <=> CoA + N-Acetyl-alpha-D-glucosamine 1-phosphate (R05332, EC 2.3.1.157). Catalysed by bifunctional UDP-N-acetylglucosamine pyrophosphorylase / glucosamine-1-phosphate N-acetyltransferase: glmU (K0J45_19595).
(4) N-Acetyl-alpha-D-glucosamine 1-phosphate <=> UDP-N-acetyl-alpha-D-glucosamine. UTP + N-Acetyl-alpha-D-glucosamine 1-phosphate <=> Diphosphate + UDP-N-acetyl-alpha-D-glucosamine (R00416, EC 2.7.7.23). Catalysed by bifunctional UDP-N-acetylglucosamine pyrophosphorylase / glucosamine-1-phosphate N-acetyltransferase: glmU.
(5) UDP-N-acetyl-alpha-D-glucosamine <=> UDP-N-acetyl-3-(1-carboxyvinyl)-D-glucosamine. Phosphoenolpyruvate + UDP-N-acetyl-alpha-D-glucosamine <=> UDP-N-acetyl-3-(1-carboxyvinyl)-D-glucosamine + Orthophosphate (R00660, EC 2.5.1.7). Catalysed by UDP-N-acetylglucosamine 1-carboxyvinyltransferase: murA (K0J45_16890).
(6) UDP-N-acetyl-3-(1-carboxyvinyl)-D-glucosamine <=> UDP-N-acetylmuramate. UDP-N-acetylmuramate + NAD+ <=> UDP-N-acetyl-3-(1-carboxyvinyl)-D-glucosamine + NADH + H+ (R03191, EC 1.3.1.98). Catalysed by UDP-N-acetylmuramate dehydrogenase: murB (K0J45_00730). Alternatively: UDP-N-acetylmuramate + NADP+ <=> UDP-N-acetyl-3-(1-carboxyvinyl)-D-glucosamine + NADPH + H+ (R03192, EC 1.3.1.98). Catalysed by UDP-N-acetylmuramate dehydrogenase: murB.

Reaction sequence 26
(1) Chorismate <=> Anthranilate. Chorismate + Ammonia <=> Anthranilate + Pyruvate + H2O (R00985, EC 4.1.3.27). Catalysed by anthranilate synthase component I: K0J45_11495; anthranilate synthase component II: K0J45_11500. Alternatively: Chorismate + L-Glutamine <=> Anthranilate + Pyruvate + L-Glutamate (R00986, EC 4.1.3.27). Catalysed by anthranilate synthase component I: K0J45_11495; anthranilate synthase component II: K0J45_11500.
(2) Anthranilate <=> N-(5-Phospho-D-ribosyl)anthranilate. N-(5-Phospho-D-ribosyl)anthranilate + Diphosphate <=> Anthranilate + 5-Phospho-alpha-D-ribose 1-diphosphate (R01073, EC 2.4.2.18). Catalysed by anthranilate phosphoribosyltransferase: trpD (K0J45_11505).
(3) N-(5-Phospho-D-ribosyl)anthranilate <=> 1-(2-Carboxyphenylamino)-1-deoxy-D-ribulose 5-phosphate (R03509, EC 5.3.1.24). Catalysed by indole-3-glycerol phosphate synthase / phosphoribosylanthranilate isomerase: trpCF (K0J45_11510).
(4) 1-(2-Carboxyphenylamino)-1-deoxy-D-ribulose 5-phosphate <=> Indoleglycerol phosphate. 1-(2-Carboxyphenylamino)-1-deoxy-D-ribulose 5-phosphate <=> Indoleglycerol phosphate + CO2 + H2O (R03508, EC 4.1.1.48). Catalysed by indole-3-glycerol phosphate synthase / phosphoribosylanthranilate isomerase: trpCF.
(5) Indoleglycerol phosphate <=> L-Tryptophan. L-Serine + Indoleglycerol phosphate <=> L-Tryptophan + D-Glyceraldehyde 3-phosphate + H2O (R02722, EC 4.2.1.20). Catalysed by tryptophan synthase alpha chain: trpA (K0J45_11520); tryptophan synthase beta chain: trpB (K0J45_11515).

Reaction sequence 27
(1) Acetyl-CoA + Oxaloacetate <=> Citrate. Reaction R00351 (K0J45_08380, prpC), as in step 1 of reaction sequence 3.
(2) Citrate <=> cis-Aconitate. Reaction R01325 (acnB), as in step 2 of reaction sequence 3.
(3) cis-Aconitate <=> Isocitrate. Reaction R01900 (acnB), as in step 2 of reaction sequence 3.
(4) Isocitrate <=> Glyoxylate. Isocitrate <=> Succinate + Glyoxylate (R00479, EC 4.1.3.1). Catalysed by isocitrate/methylisocitrate lyase: aceA.
(5) Acetyl-CoA + Glyoxylate <=> (S)-Malate. (S)-Malate + CoA <=> Acetyl-CoA + H2O + Glyoxylate (R00472, EC 2.3.3.9). Catalysed by malate synthase: aceB (K0J45_06315).
(6) (S)-Malate <=> Oxaloacetate. Reaction R00342 (mdh), as in step 10 of reaction sequence 3.

Reaction sequence 28
(1) UDP <=> dUDP. Reaction R02018 (nrdA, nrdB), as in step 7 of reaction sequence 19.
(2) dUDP <=> dUTP. Reaction R02331 (ndk), as in step 8 of reaction sequence 19.
(3) dUTP <=> dUMP. dUTP + H2O <=> dUMP + Diphosphate (R02100, EC 3.6.1.23). Catalysed by dUTP diphosphatase: dut (K0J45_17875).
(4) dUMP <=> dTMP. dUMP + 5,10-Methylenetetrahydrofolate <=> Dihydrofolate + dTMP (R02101, EC 2.1.1.45). Catalysed by thymidylate synthase: K0J45_05200.
(5) dTMP <=> dTDP. ATP + dTMP <=> ADP + dTDP (R02094, EC 2.7.4.9). Catalysed by dTMP kinase: tmk (K0J45_08020).
(6) dTDP <=> dTTP. ATP + dTDP <=> ADP + dTTP (R02093, EC 2.7.4.6). Catalysed by nucleoside-diphosphate kinase: ndk.

Reaction sequence 29
(1) L-Glutamate <=> N-Acetyl-L-glutamate. Acetyl-CoA + L-Glutamate <=> CoA + N-Acetyl-L-glutamate (R00259, EC 2.3.1.1). Catalysed by amino-acid N-acetyltransferase: argA (K0J45_17850).
(2) N-Acetyl-L-glutamate <=> N-Acetyl-L-glutamate 5-phosphate. ATP + N-Acetyl-L-glutamate <=> ADP + N-Acetyl-L-glutamate 5-phosphate (R02649, EC 2.7.2.8). Catalysed by acetylglutamate kinase: argB (K0J45_01075).
(3) N-Acetyl-L-glutamate 5-phosphate <=> N-Acetyl-L-glutamate 5-semialdehyde. N-Acetyl-L-glutamate 5-semialdehyde + Orthophosphate + NADP+ <=> N-Acetyl-L-glutamate 5-phosphate + NADPH + H+ (R03443, EC 1.2.1.38). Catalysed by N-acetyl-gamma-glutamyl-phosphate reductase: argC (K0J45_01070).
(4) N-Acetyl-L-glutamate 5-semialdehyde <=> N-Acetylornithine. N-Acetylornithine + 2-Oxoglutarate <=> N-Acetyl-L-glutamate 5-semialdehyde + L-Glutamate (R02283, EC 2.6.1.11). Catalysed by acetylornithine/N-succinyldiaminopimelate aminotransferase: K0J45_02960.
(5) N-Acetylornithine <=> L-Ornithine. N-Acetylornithine + H2O <=> Acetate + L-Ornithine (R00669, EC 3.5.1.16). Catalysed by acetylornithine deacetylase: argE (K0J45_01065).

Reaction sequence 30
(1) IMP <=> Xanthosine 5'-phosphate. IMP + NAD+ + H2O <=> Xanthosine 5'-phosphate + NADH + H+ (R01130, EC 1.1.1.205). Catalysed by IMP dehydrogenase: guaB (K0J45_06425).
(2) Xanthosine 5'-phosphate <=> GMP. ATP + Xanthosine 5'-phosphate + Ammonia <=> AMP + Diphosphate + GMP (R01230, EC 6.3.5.2). Catalysed by GMP synthase (glutamine-hydrolysing): guaA (K0J45_06430). Alternatively: ATP + Xanthosine 5'-phosphate + L-Glutamine + H2O <=> AMP + Diphosphate + GMP + L-Glutamate (R01231, EC 6.3.5.2). Catalysed by GMP synthase (glutamine-hydrolysing): guaA.
(3) GMP <=> GDP. ATP + GMP <=> ADP + GDP (R00332, EC 2.7.4.8). Catalysed by guanylate kinase: gmk (K0J45_17945).
(4) GDP <=> GTP. ATP + GDP <=> ADP + GTP (R00330, EC 2.7.4.6). Catalysed by nucleoside-diphosphate kinase: ndk.

Reaction sequence 31
(1) UMP <=> UDP. ATP + UMP <=> ADP + UDP (R00158, EC 2.7.4.22). Catalysed by uridylate kinase: pyrH (K0J45_13535).
(2) UDP <=> UTP. ATP + UDP <=> ADP + UTP (R00156, EC 2.7.4.6). Catalysed by nucleoside-diphosphate kinase: ndk.
(3) UTP <=> CTP. ATP + UTP + Ammonia <=> ADP + Orthophosphate + CTP (R00571, EC 6.3.4.2). Catalysed by CTP synthase: K0J45_06015. Alternatively: ATP + UTP + L-Glutamine + H2O <=> ADP + Orthophosphate + CTP + L-Glutamate (R00573, EC 6.3.4.2). Catalysed by CTP synthase: K0J45_06015.
(4) CTP <=> CDP. ATP + CDP <=> ADP + CTP (R00570, EC 2.7.4.6). Catalysed by nucleoside-diphosphate kinase: ndk.

Reaction sequence 32
(1) Sedoheptulose 7-phosphate <=> D-glycero-beta-D-manno-Heptose 7-phosphate (R05645, EC 5.3.1.28). Catalysed by D-sedoheptulose 7-phosphate isomerase: K0J45_01185.
(2) D-glycero-beta-D-manno-Heptose 7-phosphate <=> D-glycero-beta-D-manno-Heptose 1,7-bisphosphate. ATP + D-glycero-beta-D-manno-Heptose 7-phosphate <=> ADP + D-glycero-beta-D-manno-Heptose 1,7-bisphosphate (R05646, EC 2.7.1.167). Catalysed by D-beta-D-heptose 7-phosphate kinase / D-beta-D-heptose 1-phosphate adenosyltransferase: hldE (K0J45_03365).
(3) D-glycero-beta-D-manno-Heptose 1,7-bisphosphate <=> D-glycero-beta-D-manno-Heptose 1-phosphate. D-glycero-beta-D-manno-Heptose 1,7-bisphosphate + H2O <=> D-glycero-beta-D-manno-Heptose 1-phosphate + Orthophosphate (R05647, EC 3.1.3.82). Catalysed by D-glycero-D-manno-heptose 1,7-bisphosphate phosphatase: gmhB (K0J45_12140).
(4) D-glycero-beta-D-manno-Heptose 1-phosphate <=> ADP-D-glycero-beta-D-manno-heptose. ATP + D-glycero-beta-D-manno-Heptose 1-phosphate <=> Diphosphate + ADP-D-glycero-beta-D-manno-heptose (R05644, EC 2.7.7.70). Catalysed by D-beta-D-heptose 7-phosphate kinase / D-beta-D-heptose 1-phosphate adenosyltransferase: hldE.
(5) ADP-D-glycero-beta-D-manno-heptose <=> ADP-L-glycero-beta-D-manno-heptose (R05176, EC 5.1.3.20). Catalysed by ADP-L-glycero-D-manno-heptose 6-epimerase: rfaD (K0J45_18935).

Reaction sequence 33
(1) L-Tyrosine <=> 3-(4-Hydroxyphenyl)pyruvate. L-Tyrosine + 2-Oxoglutarate <=> 3-(4-Hydroxyphenyl)pyruvate + L-Glutamate (R00734, EC 2.6.1.1, 2.6.1.57, 2.6.1.9). Catalysed by aspartate aminotransferase: K0J45_09970; histidinol-phosphate aminotransferase: hisC; aromatic-amino-acid transaminase: K0J45_10185.
(2) 3-(4-Hydroxyphenyl)pyruvate <=> Homogentisate. 3-(4-Hydroxyphenyl)pyruvate + Oxygen <=> Homogentisate + CO2 (R02521, EC 1.13.11.27). Catalysed by 4-hydroxyphenylpyruvate dioxygenase: hppD (K0J45_11035).
(3) Homogentisate <=> 4-Maleylacetoacetate. Homogentisate + Oxygen <=> 4-Maleylacetoacetate (R02519, EC 1.13.11.5). Catalysed by homogentisate 1,2-dioxygenase: K0J45_11030.
(4) 4-Maleylacetoacetate <=> 4-Fumarylacetoacetate (R03181, EC 5.2.1.2). Catalysed by maleylacetoacetate isomerase: maiA (K0J45_07180).
(5) 4-Fumarylacetoacetate <=> Acetoacetate + Fumarate. Acetoacetate + Fumarate <=> 4-Fumarylacetoacetate + H2O (R01364, EC 3.7.1.2). Catalysed by fumarylacetoacetate (FAA) hydrolase: K0J45_07175.

Reaction sequence 34
(1) L-Aspartate <=> Iminoaspartate. L-Aspartate + Oxygen <=> Iminoaspartate + Hydrogen peroxide (R00481, EC 1.4.3.16). Catalysed by L-aspartate oxidase: nadB (K0J45_05230).
(2) Iminoaspartate <=> Quinolinate. Quinolinate + 2 H2O + Orthophosphate <=> Iminoaspartate + Glycerone phosphate (R04292, EC 2.5.1.72). Catalysed by quinolinate synthase: nadA (K0J45_09850).
(3) Quinolinate <=> Nicotinate D-ribonucleotide. Nicotinate D-ribonucleotide + Diphosphate + CO2 <=> Quinolinate + 5-Phospho-alpha-D-ribose 1-diphosphate (R03348, EC 2.4.2.19). Catalysed by nicotinate-nucleotide pyrophosphorylase (carboxylating): nadC (K0J45_17585).
(4) Nicotinate D-ribonucleotide <=> Deamino-NAD+. ATP + Nicotinate D-ribonucleotide <=> Diphosphate + Deamino-NAD+ (R03005, EC 2.7.7.18). Catalysed by nicotinate-nucleotide adenylyltransferase: nadD (K0J45_15075).
(5) Deamino-NAD+ <=> NAD+. ATP + Deamino-NAD+ + Ammonia <=> AMP + Diphosphate + NAD+ (R00189, EC 6.3.1.5). Catalysed by NAD+ synthase: nadE (K0J45_07395).

Reaction sequence 35
(1) Pantothenate <=> D-4'-Phosphopantothenate. ATP + Pantothenate <=> ADP + D-4'-Phosphopantothenate (R03018, EC 2.7.1.33). Catalysed by type I pantothenate kinase: coaA (K0J45_00740).
(2) D-4'-Phosphopantothenate <=> (R)-4'-Phosphopantothenoyl-L-cysteine. CTP + D-4'-Phosphopantothenate + L-Cysteine <=> CMP + Diphosphate + (R)-4'-Phosphopantothenoyl-L-cysteine (R04231, EC 6.3.2.5). Catalysed by phosphopantothenoylcysteine decarboxylase / phosphopantothenate---cysteine ligase: coaBC (K0J45_17870).
(3) (R)-4'-Phosphopantothenoyl-L-cysteine <=> Pantetheine 4'-phosphate. (R)-4'-Phosphopantothenoyl-L-cysteine <=> Pantetheine 4'-phosphate + CO2 (R03269, EC 4.1.1.36). Catalysed by phosphopantothenoylcysteine decarboxylase / phosphopantothenate---cysteine ligase: coaBC.
(4) Pantetheine 4'-phosphate <=> Dephospho-CoA. ATP + Pantetheine 4'-phosphate <=> Diphosphate + Dephospho-CoA (R03035, EC 2.7.7.3). Catalysed by pantetheine-phosphate adenylyltransferase: coaD (K0J45_18925).
(5) Dephospho-CoA <=> CoA. ATP + Dephospho-CoA <=> ADP + CoA (R00130, EC 2.7.1.24). Catalysed by dephospho-CoA kinase: coaE (K0J45_17615).

Reaction sequence 36
(1) Pimeloyl-[acyl-carrier protein] <=> 8-Amino-7-oxononanoate. Pimeloyl-[acyl-carrier protein] + L-Alanine <=> 8-Amino-7-oxononanoate + Acyl-carrier protein + CO2 (R10124, EC 2.3.1.47). Catalysed by 8-amino-7-oxononanoate synthase: K0J45_08710.
(2) New starting compound: Pimeloyl-CoA <=> 8-Amino-7-oxononanoate. Pimeloyl-CoA + L-Alanine <=> 8-Amino-7-oxononanoate + CoA + CO2 (R03210, EC 2.3.1.47). Catalysed by 8-amino-7-oxononanoate synthase: K0J45_08710.
(3) 8-Amino-7-oxononanoate <=> 7,8-Diaminononanoate. S-Adenosyl-L-methionine + 8-Amino-7-oxononanoate <=> S-Adenosyl-4-methylthio-2-oxobutanoate + 7,8-Diaminononanoate (R03231, EC 2.6.1.62). Catalysed by adenosylmethionine---8-amino-7-oxononanoate aminotransferase: bioA (K0J45_08700).
(4) 7,8-Diaminononanoate <=> Dethiobiotin. ATP + 7,8-Diaminononanoate + CO2 <=> ADP + Orthophosphate + Dethiobiotin (R03182, EC 6.3.3.3). Catalysed by dethiobiotin synthetase: bioD (K0J45_08720).
(5) Dethiobiotin <=> Biotin. Dethiobiotin + Sulfur donor + 2 S-Adenosyl-L-methionine + 2 e- + 2 H+ <=> Biotin + 2 L-Methionine + 2 5'-Deoxyadenosine (R01078, EC 2.8.1.6). Catalysed by biotin synthase: bioB (K0J45_08705).

Reaction sequence 37
(1) GTP <=> (8S)-3',8-Cyclo-7,8-dihydroguanosine 5'-triphosphate. GTP + S-Adenosyl-L-methionine + Reduced acceptor <=> (8S)-3',8-Cyclo-7,8-dihydroguanosine 5'-triphosphate + 5'-Deoxyadenosine + L-Methionine + Acceptor (R09394, EC 4.1.99.22). Catalysed by GTP 3',8-cyclase: moaA (K0J45_00435), moaA (K0J45_18905).
(2) (8S)-3',8-Cyclo-7,8-dihydroguanosine 5'-triphosphate <=> Precursor Z. (8S)-3',8-Cyclo-7,8-dihydroguanosine 5'-triphosphate + H2O <=> Precursor Z + Diphosphate (R11372, EC 4.6.1.17). Catalysed by cyclic pyranopterin monophosphate synthase: moaC (K0J45_00445).
(3) Precursor Z <=> Molybdopterin. Precursor Z + 2 Thiocarboxy-[sulfur-carrier protein] <=> Molybdopterin + 2 Sulfur-carrier protein (R09395, EC 2.8.1.12). Catalysed by molybdopterin synthase catalytic subunit: moaE (K0J45_00455).
(4) Molybdopterin <=> Adenylated molybdopterin. ATP + Molybdopterin <=> Diphosphate + Adenylated molybdopterin (R09726, EC 2.7.7.75). Catalysed by molybdopterin adenylyltransferase: moaB (K0J45_00440); molybdopterin adenylyltransferase: mog (K0J45_19400).
(5) Adenylated molybdopterin <=> Molybdoenzyme molybdenum cofactor. Adenylated molybdopterin + Molybdate <=> Molybdoenzyme molybdenum cofactor + AMP + H2O (R09735, EC 2.10.1.1). Catalysed by molybdopterin molybdotransferase: moeA (K0J45_00225), K0J45_18900.

Reaction sequence 38
(1) IMP <=> N6-(1,2-Dicarboxyethyl)-AMP. GTP + IMP + L-Aspartate <=> GDP + Orthophosphate + N6-(1,2-Dicarboxyethyl)-AMP (R01135, EC 6.3.4.4). Catalysed by adenylosuccinate synthase: K0J45_16850.
(2) N6-(1,2-Dicarboxyethyl)-AMP <=> AMP. N6-(1,2-Dicarboxyethyl)-AMP <=> Fumarate + AMP (R01083, EC 4.3.2.2). Catalysed by adenylosuccinate lyase: purB.
(3) AMP <=> ADP. ATP + AMP <=> 2 ADP (R00127, EC 2.7.4.3). Catalysed by adenylate kinase: adk (K0J45_11405).
(4) ADP <=> ATP. ATP + NDP <=> ADP + Nucleoside triphosphate (R00331, EC 2.7.4.6). Catalysed by nucleoside-diphosphate kinase: ndk.

Reaction sequence 39
(1) L-Arginine <=> Agmatine. L-Arginine <=> Agmatine + CO2 (R00566, EC 4.1.1.19). Catalysed by arginine decarboxylase: speA (K0J45_08225).
(2) Agmatine <=> Putrescine. Agmatine + H2O <=> Putrescine + Urea (R01157, EC 3.5.3.11). Catalysed by agmatinase: speB (K0J45_08235).
(3) New starting compound: S-Adenosyl-L-methionine <=> S-Adenosylmethioninamine. S-Adenosyl-L-methionine + H+ <=> S-Adenosylmethioninamine + CO2 (R00178, EC 4.1.1.50). Catalysed by S-adenosylmethionine decarboxylase: K0J45_08230.
(4) S-Adenosylmethioninamine + Putrescine <=> Spermidine. S-Adenosylmethioninamine + Putrescine <=> 5'-Methylthioadenosine + Spermidine (R01920, EC 2.5.1.16). Catalysed by spermidine synthase: K0J45_03185.

Reaction sequence 40
(1) D-Ribulose 5-phosphate <=> D-Arabinose 5-phosphate. D-Arabinose 5-phosphate <=> D-Ribulose 5-phosphate (R01530, EC 5.3.1.13). Catalysed by arabinose-5-phosphate isomerase: K0J45_16930.
(2) D-Arabinose 5-phosphate <=> 3-Deoxy-D-manno-octulosonate 8-phosphate. 3-Deoxy-D-manno-octulosonate 8-phosphate + Orthophosphate <=> Phosphoenolpyruvate + D-Arabinose 5-phosphate + H2O (R03254, EC 2.5.1.55). Catalysed by 2-dehydro-3-deoxyphosphooctonate aldolase (KDO 8-P synthase): kdsA (K0J45_14900).

The pathway described above: Metabolic pathways - Shewanella alkalitolerans
KEGG pathway shns01100
